Valine, leucine and isoleucine biosynthesis in Burkholderia mallei (strain ATCC 23344)
Subsystem of Path2Models BMID000000141573, a genome-scale metabolic model of Burkholderia mallei (strain ATCC 23344). It holds 24 reactions and 15 genes.
The model assigns no subsystems; reactions are grouped by the KEGG pathway of their KEGG reaction, so a group may be only a fragment of its pathway. Arrows are two-way because the pipeline did not curate directions.

- H2O + citraconate(2-) ⇌ D-erythro-3-methylmalate(2-) in the intracellular. R03898 (EC 4.2.1.35), encoded by BMAA1727 or BMAA1729.
- NADH(2-) + CO(2) + 2-oxobutanoate ⇌ D-erythro-3-methylmalate(2-) + NAD(+) in the intracellular. (2R,3S)-3-methylmalate:NAD+ oxidoreductase (EC 1.1.1.85, 1.1.1.n5), encoded by BMAA1726.
- H(+) + NADH(2-) + (2S)-2-isopropyl-3-oxosuccinate(2-) ⇌ NAD(+) + (2R,3S)-3-isopropylmalate(2-) in the intracellular. 3-Isopropylmalate:NAD+ oxidoreductase (EC 1.1.1.85), encoded by BMAA1726.
- (2R,3S)-3-isopropylmalate(2-) ⇌ 2-isopropylmaleate(2-) + H2O in the intracellular. 3-Isopropylmalate hydro-lyase (EC 4.2.1.33), encoded by BMAA1727 or BMAA1729.
- (2S)-2-isopropylmalate(2-) ⇌ 2-isopropylmaleate(2-) + H2O in the intracellular. 2-Isopropylmalate hydro-lyase (EC 4.2.1.33), encoded by BMAA1727 or BMAA1729.
- H(+) + NADH(2-) + NH4(+) + 4-methyl-2-oxopentanoate ⇌ L-leucine zwitterion + H2O + NAD(+) in the intracellular. L-leucine:NAD+ oxidoreductase (deaminating) (EC 1.4.1.9), encoded by BMA0293.
- 4-methyl-2-oxopentanoate + L-glutamate ⇌ L-leucine zwitterion + 2-oxoglutarate in the intracellular. L-Leucine:2-oxoglutarate aminotransferase (EC 2.6.1.42, 2.6.1.6, 2.6.1.67), encoded by BMA0293.
- 3-methyl-2-oxobutanoate + L-glutamate ⇌ L-valine zwitterion + 2-oxoglutarate in the intracellular. L-Valine:2-oxoglutarate aminotransferase (EC 2.6.1.42, 2.6.1.6), encoded by BMA0293.
- 2-oxoglutarate + L-isoleucine zwitterion ⇌ (S)-3-methyl-2-oxovalerate + L-glutamate in the intracellular. L-Isoleucine:2-oxoglutarate aminotransferase (EC 2.6.1.42, 2.6.1.67), encoded by BMA0293.
- H2O + (S)-3-methyl-2-oxovalerate ⇌ (2R,3R)-2,3-dihydroxy-3-methylpentanoate in the intracellular. (R)-2,3-Dihydroxy-3-methylpentanoate hydro-lyase (EC 4.2.1.9), encoded by BMA0677.
- H(+) + (R)-3-hydroxy-3-methyl-2-oxopentanoate + NADPH ⇌ (2R,3R)-2,3-dihydroxy-3-methylpentanoate + NADP(+) in the intracellular. (R)-2,3-Dihydroxy-3-methylpentanoate:NADP+ oxidoreductase (isomerizing) (EC 1.1.1.86), encoded by BMA1846 or BMAA1453.
- H(+) + 3-hydroxy-3-methyl-2-oxobutanoate + NADPH ⇌ NADP(+) + 2,3-dihydroxy-3-methylbutanoate in the intracellular. (R)-2,3-Dihydroxy-3-methylbutanoate:NADP+ oxidoreductase (isomerizing) (EC 1.1.1.86), encoded by BMA1846 or BMAA1453.
- 2,3-dihydroxy-3-methylbutanoate ⇌ H2O + 3-methyl-2-oxobutanoate in the intracellular. 2,3-Dihydroxy-3-methylbutanoate hydro-lyase (EC 4.2.1.9), encoded by BMA0677.
- H2O + acetyl-CoA(4-) + 3-methyl-2-oxobutanoate ⇌ H(+) + CoA + (2S)-2-isopropylmalate(2-) in the intracellular. acetyl-CoA:3-methyl-2-oxobutanoate C-acetyltransferase (thioester-hydrolysing, carboxymethyl-forming) (EC 2.3.3.13, 4.1.3.12), encoded by BMA3135.
- 3-methyl-2-oxobutanoate + L-alanine zwitterion ⇌ L-valine zwitterion + pyruvate in the intracellular. L-Valine:pyruvate aminotransferase (EC 2.6.1.66), encoded by BMA0293.
- H(+) + 2-oxobutanoate + pyruvate ⇌ (S)-2-hydroxy-2-ethyl-3-oxobutanoate + CO(2) in the intracellular. pyruvate:2-oxobutanoate acetaldehydetransferase (decarboxylating) (EC 2.2.1.6, 4.1.3.18), encoded by BMA1847 or BMA1848 or BMA2989 or BMAA0212.
- (S)-2-hydroxy-2-ethyl-3-oxobutanoate ⇌ (R)-3-hydroxy-3-methyl-2-oxopentanoate in the intracellular. (S)-2-Aceto-2-hydroxybutanoate:NADP+ oxidoreductase (isomerizing) (EC 1.1.1.86, 5.4.99.3), encoded by BMA1846 or BMAA1453.
- H(+) + 2 pyruvate ⇌ CO(2) + 2-acetyllactate in the intracellular. pyruvate:pyruvate acetaldehydetransferase (decarboxylating) (EC 2.2.1.6, 4.1.3.18), encoded by BMA1847 or BMA1848 or BMA2989 or BMAA0212.
- 3-hydroxy-3-methyl-2-oxobutanoate ⇌ 2-acetyllactate in the intracellular. 2-Acetolactate methylmutase (EC 1.1.1.86, 5.4.99.3), encoded by BMA1846 or BMAA1453.
- H(+) + (2S)-2-isopropyl-3-oxosuccinate(2-) ⇌ CO(2) + 4-methyl-2-oxopentanoate in the intracellular. R01652 (EC 1.1.1.85), encoded by BMAA1726.
- H(+) + NADH(2-) + NH4(+) + 3-methyl-2-oxobutanoate ⇌ L-valine zwitterion + H2O + NAD(+) in the intracellular. L-Valine:NAD+ oxidoreductase(deaminating) (EC 1.4.1.23, 1.4.1.9), encoded by BMA0293.
- H2O + L-isoleucine zwitterion + NAD(+) ⇌ H(+) + NADH(2-) + NH4(+) + (S)-3-methyl-2-oxovalerate in the intracellular. L-Isoleucine:NAD+ oxidoreductase(deaminating) (EC 1.4.1.9), encoded by BMA0293.
- NH4(+) + 2-oxobutanoate ⇌ L-threonine zwitterion in the intracellular. L-threonine ammonia-lyase (2-oxobutanoate-forming) (EC 4.3.1.19), encoded by BMA0181 or BMA1494 or BMA2154.
- H2O + citraconate(2-) ⇌ D-citramalate(2-) in the intracellular. (R)-2-Methylmalate hydro-lyase (EC 4.2.1.35), encoded by BMAA1727 or BMAA1729.

Genes: BMA0181, BMA1494, BMA2154, BMA0293, BMAA1727, BMAA1729, BMAA1726, BMA1846, BMAA1453, BMA3135, BMA0677, BMA1847, BMA1848, BMA2989, BMAA0212